Terpenoid backbone biosynthesis in Terriglobus roseus DSM 18391
Subsystem of KBase model GCF_000265425.1, a genome-scale metabolic model of Terriglobus roseus DSM 18391. It holds 12 reactions and 11 genes.
The model file names no subsystems; reactions are grouped by the subsystem or pathway that their identifiers have in BiGG, VMH, KEGG or MetaCyc, so a group may be only a fragment of its pathway.

reaction | equation | compartment | EC | gene rule | PMID
rxn04996_c0: dimethyallyl diphosphate:NADP+ oxidoreductase | NADPH + H+ + 1-Hydroxy-2-methyl-2-butenyl 4-diphosphate => H2O + NADP + DMAPP | cytosol | 1.17.1.2 | TERRO_RS11515 and TERRO_RS09745 | -
rxn01213_c0: Dimethylallyl-diphosphate:isopentenyl-diphosphate | Isopentenyldiphosphate + DMAPP => PPi + H+ + Geranyldiphosphate | cytosol | 2.5.1.1 | TERRO_RS01325 and TERRO_RS06775 and TERRO_RS20890 and TERRO_RS17395 | -
rxn01466_c0: Geranyl-diphosphate:isopentenyl-diphosphate geranyltrans-transferase | Isopentenyldiphosphate + Geranyldiphosphate => PPi + H+ + Farnesyldiphosphate | cytosol | 2.5.1.10 | TERRO_RS01325 and TERRO_RS06775 and TERRO_RS20890 and TERRO_RS17395 | -
rxn01486_c0: trans,trans-Farnesyl-diphosphate:isopentenyl-diphosphate farnesyltranstransferase | Isopentenyldiphosphate + Farnesyldiphosphate => PPi + H+ + Geranylgeranyl diphosphate | cytosol | 2.5.1.29 | TERRO_RS01325 and TERRO_RS06775 and TERRO_RS20890 | -
rxn09345_c0: Undecaprenyl diphosphate synthase | 8 Isopentenyldiphosphate + Farnesyldiphosphate <=> 8 PPi + 8 H+ + Bactoprenyl diphosphate | cytosol | 2.5.1.31 | TERRO_RS04550 | -
rxn03958_c0: 1-Deoxy-D-xylulose-5-phosphate isomeroreductase | NADP + 2-C-methyl-D-erythritol4-phosphate <=> NADPH + H+ + 1-deoxy-D-xylulose5-phosphate | cytosol | 1.1.1.267 | TERRO_RS04530 | -
rxn08352_c0: 1-hydroxy-2-methyl-2-(E)-butenyl 4-diphosphate reductase (dmpp) | NADH + H+ + 1-Hydroxy-2-methyl-2-butenyl 4-diphosphate => H2O + NAD + DMAPP | cytosol | 1.17.1.2 | TERRO_RS11515 and TERRO_RS09745 | -
rxn08756_c0: isopentenyl-diphosphate:NAD+ oxidoreductase | NADH + H+ + 1-Hydroxy-2-methyl-2-butenyl 4-diphosphate => H2O + NAD + Isopentenyldiphosphate | cytosol | 1.17.1.2 | TERRO_RS11515 and TERRO_RS09745 | -
rxn03907_c0: CTP: 2-C-Methyl-D-erythritol 4-phosphate cytidylyltransferase | CTP + 2-C-methyl-D-erythritol4-phosphate <=> PPi + 4--cytidine5-diphospho-2-C-methyl-D-erythritol | cytosol | 2.7.7.60 | TERRO_RS03585 | -
rxn03908_c0: ATP:4-(Cytidine 5'-diphospho)-2-C-methyl-D-erythritol 2-phosphotransferase | ATP + 4--cytidine5-diphospho-2-C-methyl-D-erythritol <=> ADP + H+ + 2-phospho-4--cytidine5-diphospho-2-C-methyl-D-erythritol | cytosol | 2.7.1.148 | TERRO_RS02600 | -
rxn03910_c0: 2-Phospho-4-(cytidine 5'-diphospho)-2-C-methyl-D-erythritol CMP-lyase (cyclizing) | 2-phospho-4--cytidine5-diphospho-2-C-methyl-D-erythritol <=> CMP + 2-C-methyl-D-erythritol2-4-cyclodiphosphate | cytosol | 4.6.1.12 | TERRO_RS03580 | -
rxn04113_c0: isopentenyl-diphosphate:NAD(P)+ oxidoreductase | NADPH + H+ + 1-Hydroxy-2-methyl-2-butenyl 4-diphosphate => H2O + NADP + Isopentenyldiphosphate | cytosol | 1.17.1.2 | TERRO_RS11515 and TERRO_RS09745 | -

Genes: TERRO_RS11515, TERRO_RS09745, TERRO_RS01325, TERRO_RS06775, TERRO_RS20890, TERRO_RS04530, TERRO_RS03580, TERRO_RS02600, TERRO_RS03585, TERRO_RS17395, TERRO_RS04550